Cholesterol metabolism in Homo sapiens
Subsystem of RPMI_8226 (SysBioChalmers/EnzymeConstrained_humanModels), a genome-scale metabolic model of Homo sapiens. It holds 48 reactions and 24 genes.

1. HMR_1437, EC 2.3.3.10
   acetoacetyl-CoA + acetyl-CoA + H2O -> CoA + H+ + HMG-CoA  (cytosol)
   Genes: HMGCS1
   Evidence: PMID 7913309, 11087424, 11108725, 1358203, 7893153

2. HMR_1451, EC 4.1.1.33
   (R)-5-diphosphomevalonate + ATP -> ADP + CO2 + isopentenyl-pPP + Pi  (cytosol)
   Genes: MVD
   Evidence: PMID 8626466, 11108725, 12121718, 12520181, 12736493, 12913254, 14972328, 15467276, 17180682, 9375384

3. HMR_1457, EC 2.5.1.1, 2.5.1.10, 2.5.1.29
   dimethylallyl-PP + isopentenyl-pPP -> geranyl-PP + PPi  (cytosol)
   Genes: GGPS1 or FDPS
   Evidence: PMID 10026212, 9741684, 16684881, 11108725, 12121718, 17180682, 7295734, 8119922, 8188698

4. HMR_1460, EC 2.5.1.1, 2.5.1.10, 2.5.1.29
   geranyl-PP + isopentenyl-pPP -> farnesyl-PP + PPi  (cytosol)
   Genes: GGPS1 or FDPS
   Evidence: PMID 10026212, 9741684, 16684881, 11108725, 12121718, 17180682, 7295734, 8119922, 8188698

5. HMR_1570, EC 1.3.1.72
   H+ + NADPH + zymosterol -> cholestenol + NADP+  (cytosol)
   Genes: DHCR24
   Evidence: PMID 12162789, 9291139, 9638657

6. HMR_1577, EC 4.1.3.4
   HMG-CoA -> acetoacetate + acetyl-CoA  (mitochondria)
   Genes: HMGCL
   Evidence: PMID 8440722, 164460

7. HMR_1576, EC 6.2.1.16
   acetoacetate + ATP + CoA -> acetoacetyl-CoA + AMP + PPi  (mitochondria)
   Genes: AACS
   Evidence: PMID 4073493

8. HMR_3105, EC 2.3.1.9
   acetoacetyl-CoA + CoA <-> 2 acetyl-CoA  (peroxisome)
   Genes: ACAT2
   Evidence: PMID 10064897, 10806397, 1121274, 11330060, 15733928, 1679347, 16927236, 17236799, 1735445, 1979337, 3194209, 6131897, 6378901, 7911016, 8241273

9. HMR_4630, EC 1.1.1.34
   2 H+ + HMG-CoA + 2 NADPH -> (R)-mevalonate + CoA + 2 NADP+  (peroxisome)
   Genes: HMGCR
   Evidence: PMID 10698924, 11108725, 12454262, 3745272, 3883347

10. Mevalonate Kinase (ATP), EC 2.7.1.36
   (R)-mevalonate + ATP -> ADP + H+ + (R)-5-phosphomevalonate  (peroxisome)
   Genes: MVK
   Evidence: PMID 11111079

11. Phosphomevalonate Kinase, EC 2.7.4.2
   ATP + (R)-5-phosphomevalonate -> ADP + (R)-5-diphosphomevalonate  (peroxisome)
   Genes: PMVK
   Evidence: PMID 11111079

12. Diphosphomevalonate Decarboxylase, EC 4.1.1.33
   ATP + (R)-5-diphosphomevalonate -> ADP + CO2 + isopentenyl-pPP + Pi  (peroxisome)
   Genes: MVD
   Evidence: PMID 8188698

13. Dimethylallyltranstransferase, EC 2.5.1.1
   isopentenyl-pPP + dimethylallyl-PP -> PPi + geranyl-PP  (peroxisome)
   Genes: FDPS
   Evidence: PMID 8188698

14. Geranyltranstransferase, EC 2.5.1.10
   isopentenyl-pPP + geranyl-PP -> PPi + farnesyl-PP  (peroxisome)
   Genes: FDPS
   Evidence: PMID 8188698

15. Isopentenyl-Diphosphate D-Isomerase, EC 5.3.3.2
   isopentenyl-pPP <-> dimethylallyl-PP  (peroxisome)
   Genes: IDI1
   Evidence: PMID 11111079

16. Hydroxymethylglutaryl Coenzyme A Lyase, EC 4.1.3.4
   HMG-CoA -> acetyl-CoA + acetoacetate  (peroxisome)
   Genes: HMGCL
   Evidence: PMID 11111079

17. Squalene Synthase, EC 2.5.1.21
   H+ + NADPH + 2 farnesyl-PP -> NADP+ + 2 PPi + squalene  (endoplasmic reticulum)
   Genes: FDFT1
   Evidence: PMID 1318747

18. Squalene Epoxidase, Endoplasmic Reticular (NADP), EC 1.14.99.7
   H+ + NADPH + O2 + squalene -> H2O + NADP+ + squalene 2,3-oxide  (endoplasmic reticulum)
   Genes: SQLE
   Evidence: PMID 1964954

19. Lanosterol Synthase, EC 5.4.99.7
   squalene 2,3-oxide -> lanosterol  (endoplasmic reticulum)
   Genes: LSS
   Evidence: PMID 17925399, 17925400, 18830876, 18830877

20. Lanosterol, NADPH:Oxygen Oxidoreductase (14-Methyl Cleaving), EC 1.14.13.70
   2 H+ + 3 NADPH + 3 O2 + lanosterol -> formate + 4 H2O + 3 NADP+ + 4,4-dimethyl-5alpha-cholesta-8,14,24-trien-3beta-ol  (endoplasmic reticulum)
   Genes: CYP51A1
   Evidence: PMID 11969204, 7946524

21. C-14 Sterol Reductase, EC 1.3.1.70
   H+ + NADPH + 4,4-dimethyl-5alpha-cholesta-8,14,24-trien-3beta-ol -> NADP+ + 14-demethyllanosterol  (endoplasmic reticulum)
   Genes: TM7SF2
   Evidence: PMID 16784888

22. C-4 Sterol Methyl Oxidase (4, 4-Dimethylzymosterol), EC 4.2.1.17
   3 H+ + 3 NADPH + 3 O2 + 14-demethyllanosterol -> 4 H2O + 3 NADP+ + 4alpha-carboxy-4beta-methyl-5alpha-cholesta-8,24-dien-3beta-ol  (endoplasmic reticulum)
   Genes: MSMO1

23. C-3 Sterol Dehydrogenase (4-Methylzymosterol)
   NADP+ + 4alpha-carboxy-4beta-methyl-5alpha-cholesta-8,24-dien-3beta-ol -> CO2 + H+ + NADPH + 3-keto-4-methylzymosterol  (endoplasmic reticulum)
   Genes: NSDHL
   Evidence: PMID 10710235, 14506130

24. C-4 Methyl Sterol Oxidase
   NADP+ + O2 + 3-keto-4-methylzymosterol -> CO2 + H+ + NADPH + Zymosterol Intermediate 2  (endoplasmic reticulum)
   Genes: NSDHL

25. C-3 Sterol Keto Reductase (Zymosterol), EC 4.2.1.17
   H+ + NADPH + Zymosterol Intermediate 2 -> NADP+ + zymosterol  (endoplasmic reticulum)
   Genes: HSD17B4
   Evidence: PMID 12829805

26. 3-Beta-Hydroxysteroid-Delta (8), Delta (7)-Isomerase, EC 5.3.3.5
   zymosterol -> 5alpha-cholesta-7,24-dien-3beta-ol  (endoplasmic reticulum)
   Genes: EBP
   Evidence: PMID 10391219

27. Lathosterol Oxidase, EC 1.3.3.2
   H+ + NADPH + O2 + 5alpha-cholesta-7,24-dien-3beta-ol -> 2 H2O + NADP+ + 7-dehydrodesmosterol  (endoplasmic reticulum)
   Genes: SC5D
   Evidence: PMID 10344195

28. 7-Dehydrocholesterol Reductase, EC 1.3.1.21
   H+ + NADPH + 7-dehydrodesmosterol -> NADP+ + desmosterol  (endoplasmic reticulum)
   Genes: DHCR7
   Evidence: PMID 9465114

29. 24-Dehydrocholesterol Reductase [Precursor], EC 2.3.1.42
   FADH2 + desmosterol -> cholesterol + FAD  (endoplasmic reticulum)
   Genes: DHCR24
   Evidence: PMID 17984220, 19520779, 19520780

30. Desmosterol Reductase
   H+ + NADPH + desmosterol -> cholesterol + NADP+  (endoplasmic reticulum)
   Genes: DHCR24
   Evidence: PMID 17015489, 18216769, 6833883, 11229876

31. Lanosterol D24-Reductase, EC 1.3.1.72
   NADP+ + lathosterol <-> H+ + NADPH + 5alpha-cholesta-7,24-dien-3beta-ol  (endoplasmic reticulum)
   Genes: DHCR24
   Evidence: PMID 7946524

32. Delta24-Sterol Reductase, EC 1.3.1.72
   H+ + NADPH + zymosterol <-> NADP+ + cholestenol  (endoplasmic reticulum)
   Genes: DHCR24
   Evidence: PMID 12162789, 9291139, 9638657

33. 3-Beta-Hydroxysteroid-Delta (8), Delta (7)-Isomerase, EC 5.3.3.5
   cholestenol -> lathosterol  (endoplasmic reticulum)
   Genes: EBP
   Evidence: PMID 10391219

34. Lathosterol Oxidase, EC 1.3.3.2
   H+ + NADPH + O2 + lathosterol -> 2 H2O + NADP+ + provitamin D3  (endoplasmic reticulum)
   Genes: SC5D
   Evidence: PMID 10344195

35. 7-Dehydrocholesterol Reductase, EC 1.3.1.21
   H+ + NADPH + provitamin D3 -> cholesterol + NADP+  (endoplasmic reticulum)
   Genes: DHCR7
   Evidence: PMID 15670717

36. 5Alpha-Cholest-7-En-3Beta-Ol Delta7-Delta8-Isomerase, EC 5.3.3.5
   lathosterol <-> cholestenol  (endoplasmic reticulum)
   Genes: EBP
   Evidence: PMID 12133002, 4475632, 5810070

37. C-4 Methyl Sterol Oxidase
   NAD+ + O2 + 3-keto-4-methylzymosterol -> CO2 + H+ + NADH + Zymosterol Intermediate 2  (endoplasmic reticulum)
   Genes: MSMO1 or NSDHL

38. C-3 Sterol Dehydrogenase (4-Methylzymosterol), EC 5.3.3.1
   NAD+ + 4alpha-carboxy-4beta-methyl-5alpha-cholesta-8,24-dien-3beta-ol -> CO2 + H+ + NADH + 3-keto-4-methylzymosterol  (endoplasmic reticulum)
   Genes: NSDHL
   Evidence: PMID 12829805

39. 4, 4-Dimethyl-5A-Cholesta-8, 24-Dien-3B-Ol:NADP+ D14-Oxidoreductase, EC 1.3.1.70
   NADP+ + 14-demethyllanosterol <-> H+ + NADPH + 4,4-dimethyl-5alpha-cholesta-8,14,24-trien-3beta-ol  (endoplasmic reticulum)
   Genes: TM7SF2
   Evidence: PMID 11969204, 7946524

40. Presqualene Diphosphate:Farnesyl-Diphosphate Farnesyltransferase, EC 2.5.1.21
   H+ + NADPH + presqualene-PP <-> NADP+ + PPi + squalene  (endoplasmic reticulum)
   Genes: FDFT1
   Evidence: PMID 10449533, 1527001, 7864626, 8509416

41. Farnesyl-Diphosphate:Farnesyl-Diphosphate Farnesyltransferase, EC 2.5.1.21
   2 farnesyl-PP <-> PPi + presqualene-PP  (endoplasmic reticulum)
   Genes: FDFT1
   Evidence: PMID 11108725, 1527001, 17180682, 7864626, 8509416

42. Delta14-Sterol Reductase, EC 1.3.1.70
   H+ + NADPH + 4,4-Dimethylcholesta-8(9),14-Dien-3Beta-Ol <-> 4,4-dimethyl-5alpha-cholesta-8-en-3-beta-ol + NADP+  (cytosol)
   Genes: TM7SF2
   Evidence: PMID 11111101

43. Hydrolysis of 1-Gamma-Linolenoyl-Cholesterol, Cholesterol-Ester (18:3, Delta 6, 9, 12), EC 3.1.1.13
   H2O + 1-Gamma-Linolenoyl-Cholesterol, Cholesterol-Ester (18:3, Delta 6, 9, 12) -> cholesterol + gamma-linolenate + H+  (lysosome)
   Genes: LIPA
   Evidence: PMID 377822

44. Hydrolysis of 1-Linoleoyl-Cholesterol, Cholesterol-Ester (18:2, Delta 9, 12), EC 3.1.1.13
   H2O + 1-Linoleoyl-Cholesterol, Cholesterol-Ester (18:2, Delta 9, 12) -> cholesterol + H+ + linoleate  (lysosome)
   Genes: LIPA
   Evidence: PMID 377822

45. Hydrolysis of 1-Vaccenoyl-Cholesterol, Cholesterol-Ester (18:1, Delta 11), EC 3.1.1.13
   H2O + 1-Vaccenoyl-Cholesterol, Cholesterol-Ester (18:1, Delta 11) -> cholesterol + cis-vaccenic acid + H+  (lysosome)
   Genes: LIPA
   Evidence: PMID 377822

46. Hydrolysis of 1-Timnodnoyl-Cholesterol, Cholesterol-Ester (20:5, Delta 5, 8, 11, 14, 17), EC 3.1.1.13
   H2O + 1-Timnodnoyl-Cholesterol, Cholesterol-Ester (20:5, Delta 5,8,11,14,17) -> cholesterol + EPA + H+  (lysosome)
   Genes: LIPA
   Evidence: PMID 377822

47. Hydrolysis of Cholesteryl Arachidonate, Cholesterol-Ester (20:4, Delta 5, 8, 11, 14), EC 3.1.1.13
   H2O + Cholesteryl Arachidonate, Cholesterol-Ester (20:4, Delta 5,8,11,14) -> arachidonate + cholesterol + H+  (lysosome)
   Genes: LIPA
   Evidence: PMID 377822

48. Hydrolysis of Cholesteryl Docosahexanoate, Cholesterol-Ester (22:6, Delta 4, 7, 10, 13, 16, 19), EC 3.1.1.13
   H2O + Cholesteryl Docosahexanoate, Cholesterol-Ester (22:6, Delta 4,7,10,13,16,19) -> cholesterol + DHA + H+  (lysosome)
   Genes: LIPA
   Evidence: PMID 377822